Reactions with no subsystem in an organism or community that the file does not name (part 88 of 226)
Subsystem of Universal-model-MNXref-all (YunliEricHsieh/IMIC), a genome-scale metabolic model of an organism or community that the file does not name. It holds 64337 reactions.

23813. MNXR194320_c
   2 H(+) + NADH + (4S)-5,6-dihydro-4H-1,3-thiazine-4-carboxylate + NH4(+) <-> S-(2-aminoethyl)-L-cysteine + NAD(+)  (cytosol)

23814. MNXR194321_c
   acetyl-CoA + S-(2-aminoethyl)-L-cysteine <-> H(+) + S-(2-acetamidoethyl)-L-cysteine + CoA  (cytosol)

23815. MNXR194385_c
   H(+) + NADH + S-(acetaldehyde)-L-cysteine + NH4(+) <-> S-(2-aminoethyl)-L-cysteine + NAD(+) + H2O  (cytosol)

23816. MNXR120371_c
   1,2-dihydro-beta-NAD + Acceptor <-> a reduced unknown two electron carrier + NAD(+)  (cytosol)

23817. MNXR116991_c
   a reduced unknown two electron carrier + (22R,23R)-22,23-dihydroxy-campest-4-en-3-one <-> 3-dehydro-6-deoxoteasterone + Acceptor  (cytosol)

23818. MNXR122016_c
   a reduced unknown two electron carrier + 3-dehydro-6-deoxoteasterone <-> 6-deoxoteasterone + Acceptor  (cytosol)

23819. MNXR135553_c
   6-deoxoteasterone + O2 <-> teasterone + H2O  (cytosol)

23820. MNXR121904_c
   a reduced unknown two electron carrier + 3-dehydroteasterone <-> teasterone + Acceptor  (cytosol)

23821. MNXR149921_c
   3-dehydroteasterone <-> teasterone  (cytosol)

23822. MNXR150434_c
   7-oxateasterone + Oxidized flavoprotein + H2O <-> Reduced flavoprotein + O2 + teasterone  (cytosol)

23823. MNXR147681_c
   testosterone + Reduced flavoprotein + O2 <-> Oxidized flavoprotein + 7alpha -hydroxytestosterone + H2O  (cytosol)

23824. MNXR148282_c
   melatonin + Reduced flavoprotein + O2 <-> Oxidized flavoprotein + 6-hydroxymelatonin + H2O  (cytosol)

23825. MNXR148303_c
   morphine + Oxidized flavoprotein + formaldehyde + H2O <-> Reduced flavoprotein + codeine + O2  (cytosol)

23826. MNXR148564_c
   Reduced flavoprotein + O2 + Carboxylic acid <-> alpha-Hydroxy fatty acid + Oxidized flavoprotein + H2O  (cytosol)

23827. MNXR182959_c
   Reduced flavoprotein + O2 + Fatty acid <-> alpha-Hydroxy fatty acid + Oxidized flavoprotein + H2O  (cytosol)

23828. MNXR148967_c
   Reduced flavoprotein + O2 + 19-hydroxyandrost-4-ene-3,17-dione <-> Oxidized flavoprotein + 19-oxo-androst-4-ene-3,17-dione + 2 H2O  (cytosol)

23829. MNXR150188_c
   Succinic aldehyde + 5-fluorouracil + Oxidized flavoprotein + H2O <-> Reduced flavoprotein + O2 + Tegafur  (cytosol)

23830. MNXR150199_c
   glutaraldehyde + NPC + 2 Oxidized flavoprotein + 2 H2O <-> irinotecan + 2 Reduced flavoprotein + 2 O2  (cytosol)

23831. MNXR111810_c
   irinotecan + H2O <-> SN-38 + 1,4'-bipiperidine-1'-carboxylic acid  (cytosol)

23832. MNXR111813_c
   4-Amino-1-piperidinecarboxylic acid + SN-38 <-> NPC + H2O  (cytosol)

23833. MNXR136735_c
   irinotecan <-> NPC  (cytosol)

23834. MNXR136736_c
   NPC <-> SN-38  (cytosol)

23835. MNXR131809_c
   4-Amino-1-piperidinecarboxylic acid + SN-38 <-> 7-Ethyl-10-[4-(1-piperidino)-1-amino]-carbonyloxycamptothecin + H2O  (cytosol)

23836. MNXR131810_c
   4-((4-Carboxybutyl)amino)piperidine-1-carboxylic acid + SN-38 <-> 7-Ethyl-10-[4-N-(5-aminopentanoic acid)-1-piperidino] carbonyloxycamptothecin + H2O  (cytosol)

23837. MNXR136734_c
   irinotecan <-> SN-38  (cytosol)

23838. MNXR144373_c
   SN-38 + 1,4'-bipiperidine-1'-carboxylic acid <-> irinotecan hydrochloride (anhydrous) + H2O  (cytosol)

23839. MNXR150198_c
   glutaraldehyde + NPC + 2 [Oxidized NADPH---hemoprotein reductase] + 2 H2O <-> irinotecan + 2 [Reduced NADPH---hemoprotein reductase] + 2 O2  (cytosol)

23840. MNXR111811_c
   APC <-> irinotecan  (cytosol)

23841. MNXR149783_c
   (6aS,11aS)-2-dimethylallyl-3,6a,9-trihydroxypterocarpan + [Reduced NADPH---hemoprotein reductase] + O2 <-> [Oxidized NADPH---hemoprotein reductase] + glyceollin II + 2 H2O  (cytosol)

23842. MNXR149786_c
   (6aS,11aS)-2-dimethylallyl-3,6a,9-trihydroxypterocarpan + [Reduced NADPH---hemoprotein reductase] + O2 <-> [Oxidized NADPH---hemoprotein reductase] + glyceollin III + 2 H2O  (cytosol)

23843. MNXR149792_c
   liquiritigenin + [Reduced NADPH---hemoprotein reductase] + O2 <-> [Oxidized NADPH---hemoprotein reductase] + licodione + H2O  (cytosol)

23844. MNXR149794_c
   2-cis-(+)-abscisate + [Reduced NADPH---hemoprotein reductase] + O2 <-> [Oxidized NADPH---hemoprotein reductase] + (+)-8'-hydroxyabscisate + H2O  (cytosol)

23845. MNXR149798_c
   6beta-hydroxylithocholate + [Oxidized NADPH---hemoprotein reductase] + H2O <-> [Reduced NADPH---hemoprotein reductase] + O2 + lithocholate  (cytosol)

23846. MNXR149800_c
   [Reduced NADPH---hemoprotein reductase] + 5beta-cholestane-3alpha,7alpha-diol + O2 <-> [Oxidized NADPH---hemoprotein reductase] + 5beta-cholestane-3alpha,7alpha,12alpha-triol + H2O  (cytosol)

23847. MNXR149805_c
   hyodeoxycholate + [Oxidized NADPH---hemoprotein reductase] + H2O <-> [Reduced NADPH---hemoprotein reductase] + O2 + lithocholate  (cytosol)

23848. MNXR149889_c
   [Reduced NADPH---hemoprotein reductase] + (2S)-flavanone + O2 <-> [Oxidized NADPH---hemoprotein reductase] + 3'-hydroxyflavanone + H2O  (cytosol)

23849. MNXR149892_c
   [Reduced NADPH---hemoprotein reductase] + O2 + 3'-hydroxyflavanone <-> [Oxidized NADPH---hemoprotein reductase] + 3',5'-Dihydroxyflavanone + H2O  (cytosol)

23850. MNXR149908_c
   indolin-2-one + [Oxidized NADPH---hemoprotein reductase] + H2O <-> [Reduced NADPH---hemoprotein reductase] + indole + O2  (cytosol)

23851. MNXR150049_c
   2,6,7,4'-tetrahydroxyisoflavanone + [Oxidized NADPH---hemoprotein reductase] + H2O <-> 6,7,4'-trihydroxyflavanone + [Reduced NADPH---hemoprotein reductase] + O2  (cytosol)

23852. MNXR150045_c
   H(+) + liquiritigenin + O2 + NADPH <-> NADP(+) + 6,7,4'-trihydroxyflavanone + H2O  (cytosol)

23853. MNXR150046_c
   6,7,4'-trihydroxyflavanone + an oxidized flavin + H2O <-> liquiritigenin + a reduced flavin + O2  (cytosol)

23854. MNXR142098_c
   genistein <-> liquiritigenin  (cytosol)

23855. MNXR149793_c
   NADP(+) + Licodione + H2O <-> liquiritigenin + O2 + NADPH  (cytosol)

23856. MNXR150047_c
   CO2 + succinate + 4',7-dihydroxyflavone + H2O <-> 2-oxoglutarate + liquiritigenin + O2  (cytosol)

23857. MNXR137720_c
   delta-aminovalerate + 2-oxoglutarate <-> 5-oxopentanoate + L-glutamate  (cytosol)

23858. MNXR132046_c
   glutaraldehyde + NADP(+) + H2O <-> 2 H(+) + 5-oxopentanoate + NADPH  (cytosol)

23859. MNXR132952_c
   2 H(+) + NADH + 5-oxopentanoate <-> glutaraldehyde + NAD(+) + H2O  (cytosol)

23860. MNXR193256_c
   glutaraldehyde + 2 an oxidized ferredoxin [iron-sulfur] cluster + H2O <-> 5-oxopentanoate + 2 a reduced ferredoxin [iron-sulfur] cluster  (cytosol)

23861. MNXR160202_c
   NADH + glutarate <-> 5-oxopentanoate + NAD(+)  (cytosol)

23862. MNXR167820_c
   H(+) + 1-hexadecanoyl-sn-glycero-3-phosphocholine + 5-oxopentanoate <-> 1-hexadecanoyl-2-(5-oxopentanoyl)-sn-glycero-3-phosphocholine + H2O  (cytosol)

23863. MNXR171128_c
   H(+) + 1-hexadecanoyl-2-(5-oxopentanoyl)-sn-glycero-3-phosphocholine + NADPH <-> NADP(+) + 1-hexadecanoyl-2-(5-hydroxypentanoyl)-sn-glycero-3-phosphocholine  (cytosol)

23864. MNXR123621_c
   a cis,cis-delta11,29-3-hydroxy C48:2-[acp] + NADP(+) <-> a cis,cis-delta11,29-3-oxo-C48:2-[acp] + NADPH  (cytosol)

23865. MNXR123618_c
   a cis,cis-delta11,29-3-oxo-C48:2-[acp] + CO2 + a soluble [acyl-carrier protein] <-> a cis,cis-delta9,27-C46:2-[acp] + a malonyl-[acp]  (cytosol)

23866. MNXR123608_c
   NADH + a trans-delta2-cis,cis-delta9,27-C46:3-[acp] <-> a cis,cis-delta9,27-C46:2-[acp] + NAD(+)  (cytosol)

23867. MNXR177856_c
   a cis,cis-delta11,29-3-oxo-C48:2-[acp] + CO2 + Holo-ACP-Synthases <-> a cis,cis-delta9,27-C46:2-[acp] + Malonyl-acyl-carrierprotein-  (cytosol)

23868. MNXR185347_c
   a cis,cis-delta11,29-3-oxo-C48:2-[acp] + CO2 + ACP <-> a cis,cis-delta9,27-C46:2-[acp] + Malonyl-acyl-carrierprotein-  (cytosol)

23869. MNXR137632_c
   3-methylbutanoyl-CoA + Malonyl-acyl-carrierprotein- + 2 NADPH <-> CO2 + 2 NADP(+) + CoA + Iso-C7:0 ACP + H2O  (cytosol)

23870. MNXR123623_c
   O-[S-(3R-hydroxy-17Z-hexatriacontenoylpantetheine)-4'-phosphoryl]-L-serine residue + NADP(+) <-> O-[S-3-oxo-(17Z-hexatriacontenoylpantetheine)-4'-phosphoryl]-L-serine residue + NADPH  (cytosol)

23871. MNXR123620_c
   O-[S-(15Z-tetratriacontenoylpantetheine)-4'-phosphoryl]-L-serine residue + a malonyl-[acp] <-> O-[S-3-oxo-(17Z-hexatriacontenoylpantetheine)-4'-phosphoryl]-L-serine residue + CO2 + a soluble [acyl-carrier protein]  (cytosol)

23872. MNXR177857_c
   O-[S-(15Z-tetratriacontenoylpantetheine)-4'-phosphoryl]-L-serine residue + Malonyl-acyl-carrierprotein- <-> O-[S-3-oxo-(17Z-hexatriacontenoylpantetheine)-4'-phosphoryl]-L-serine residue + CO2 + Holo-ACP-Synthases  (cytosol)

23873. MNXR185589_c
   O-[S-(15Z-tetratriacontenoylpantetheine)-4'-phosphoryl]-L-serine residue + Malonyl-acyl-carrierprotein- <-> O-[S-3-oxo-(17Z-hexatriacontenoylpantetheine)-4'-phosphoryl]-L-serine residue + CO2 + ACP  (cytosol)

23874. MNXR149091_c
   CO2 + 3-oxohexadecanoyl-acp + ACP <-> myristoyl-[acyl-carrier protein] + Malonyl-acyl-carrierprotein-  (cytosol)

23875. MNXR149088_c
   CO2 + 3-oxopalmitoyl-[acyl-carrier protein] + Acyl-carrier protein <-> myristoyl-[acyl-carrier protein] + carboxyacetyl-[acyl-carrier protein]  (cytosol)

23876. MNXR149090_c
   CO2 + 3-oxopalmitoyl-[acyl-carrier protein] + sulfaniumyl group <-> myristoyl-[acyl-carrier protein] + Malonyl-[acyl-carrier protein]  (cytosol)

23877. MNXR149107_c
   myristoyl-[acyl-carrier protein] + dodecanoyl-(Kdo)2-lipid IVA <-> alpha-Kdo-(2->4)-alpha-Kdo-(2->6)-lipid A + ACP  (cytosol)

23878. MNXR159200_c
   KDO 2 lipid A <-> Periplasmic lipid A binding protein + alpha-Kdo-(2->4)-alpha-Kdo-(2->6)-lipid A  (cytosol)

23879. MNXR153795_c
   1' 4' bisphosphoethanolamin lipidIVa + Periplasmic lipid A binding protein <-> 1' 4' bisphosphoethanolamin lipidIVa  (cytosol)

23880. MNXR154364_c
   4 Amino 4 deoxy L arabinose modified core oligosaccharide lipid A <-> Periplasmic lipid A binding protein + 4-Amino-4-deoxy-L-arabinose modified core oligosaccharide lipid A  (cytosol)

23881. MNXR155295_c
   Cold adapted KDO 2 lipid A <-> Periplasmic lipid A binding protein + Cold adapted KDO(2)-lipid (A)  (cytosol)

23882. MNXR155326_c
   Core oligosaccharide lipid A with abundances <-> Periplasmic lipid A binding protein + core oligosaccharide lipid A  (cytosol)

23883. MNXR156045_c
   enterobacterial common antigen x4 core oligosaccharide lipid A <-> Periplasmic lipid A binding protein + (enterobacterial common antigen)x4 core oligosaccharide lipid A  (cytosol)

23884. MNXR156171_c
   Phosphoethanolamine KDO 2 lipid A <-> Periplasmic lipid A binding protein + Phosphoethanolamine KDO(2)-lipid (A)  (cytosol)

23885. MNXR159203_c
   2 3 2'3' Tetrakis beta hydroxymyristoyl D glucosaminyl 1 6 beta D glucosamine 1 4' bisphosphate + Periplasmic lipid A binding protein <-> 2 3 2'3' Tetrakis beta hydroxymyristoyl D glucosaminyl 1 6 beta D glucosamine 1 4' bisphosphate  (cytosol)

23886. MNXR159205_c
   2 3 2'3' Tetrakis beta hydroxymyristoyl D glucosaminyl 1 6 beta D glucosamine 1 4' bisphosphate <-> Periplasmic lipid A binding protein + lipid IVA (E. coli)  (cytosol)

23887. MNXR159817_c
   O6 antigen x4 core oligosaccharide lipid A <-> Periplasmic lipid A binding protein + O6 antigen x4 core oligosaccharide lipid A  (cytosol)

23888. MNXR150626_c
   4-amino-4-deoxy-alpha-L-arabinopyranosyl di-trans,octa-cis-undecaprenyl phosphate + lipid IVA (E. coli) <-> lipid IIA + di-trans,octa-cis-undecaprenyl phosphate  (cytosol)

23889. MNXR163711_c
   2-Acyl-sn-glycero-3-phosphocholine + lipid IIB <-> lipid IIA + 1-hexadecanoyl-2-acyl-sn-glycero-3-phosphocholine  (cytosol)

23890. MNXR168955_c
   a 2-acyl-sn-glycero-3-phosphocholine + lipid IIB <-> lipid IIA + 1-hexadecanoyl-2-acyl-sn-glycero-3-phosphocholine  (cytosol)

23891. MNXR163705_c
   2-Acyl-sn-glycero-3-phosphocholine + Deacyl-lipid IVB <-> 1-hexadecanoyl-2-acyl-sn-glycero-3-phosphocholine + Deacyl-lipid IVA  (cytosol)

23892. MNXR164914_c
   CDP-choline + a 1-palmitoyl-2-acyl-sn-glycerol <-> CMP + 1-hexadecanoyl-2-acyl-sn-glycero-3-phosphocholine  (cytosol)

23893. MNXR164915_c
   a 2-acyl-sn-glycero-3-phosphocholine + an N-palmitoyl-phosphatidylethanolamine <-> 1-hexadecanoyl-2-acyl-sn-glycero-3-phosphocholine + an L-1-phosphatidylethanolamine  (cytosol)

23894. MNXR168296_c
   (24S)-hydroxycholesterol + 1-hexadecanoyl-2-acyl-sn-glycero-3-phosphocholine <-> 1-hexadecanoyl-sn-glycero-3-phosphocholine + (24S)-24-hydroxycholesterol ester  (cytosol)

23895. MNXR167121_c
   1-hexadecanoyl-2-(9Z,12Z-octadecadienoyl)-sn-glycero-3-phosphocholine + CoA <-> 1-hexadecanoyl-sn-glycero-3-phosphocholine + (9Z,12Z)-octadecadienoyl-CoA  (cytosol)

23896. MNXR167122_c
   (5Z,8Z,11Z,14Z)-eicosatetraenoyl-CoA + 1-hexadecanoyl-sn-glycero-3-phosphocholine <-> 1-hexadecanoyl-2-(5Z,8Z,11Z,14Z-eicosatetraenoyl)-sn-glycero-3-phosphocholine + CoA  (cytosol)

23897. MNXR167809_c
   H(+) + 1-hexadecanoyl-sn-glycero-3-phosphocholine + (5Z,8Z,11Z,14Z)-eicosatetraenoate <-> 1-hexadecanoyl-2-(5Z,8Z,11Z,14Z-eicosatetraenoyl)-sn-glycero-3-phosphocholine + H2O  (cytosol)

23898. MNXR167835_c
   H(+) + hexadecanoate + 2-(5Z,8Z,11Z,14Z)-eicosatetraenoyl-sn-glycero-3-phosphocholine <-> 1-hexadecanoyl-2-(5Z,8Z,11Z,14Z-eicosatetraenoyl)-sn-glycero-3-phosphocholine + H2O  (cytosol)

23899. MNXR168681_c
   H(+) + 1-hexadecanoyl-sn-glycero-3-phosphocholine + N-(5Z,8Z,11Z,14Z-eicosatetraenoyl)-1,2-di-(9Z-octadecenoyl)-sn-glycero-3-phosphoethanolamine <-> 1-hexadecanoyl-2-(5Z,8Z,11Z,14Z-eicosatetraenoyl)-sn-glycero-3-phosphocholine + 1,2-di-(9Z-octadecenoyl)-sn-glycero-3-phosphoethanolamine  (cytosol)

23900. MNXR170062_c
   cholesteryl (5Z,8Z,11Z,14Z)-eicosatetraenoate + 1-hexadecanoyl-sn-glycero-3-phosphocholine <-> 1-hexadecanoyl-2-(5Z,8Z,11Z,14Z-eicosatetraenoyl)-sn-glycero-3-phosphocholine + cholesterol  (cytosol)

23901. MNXR194144_c
   1-O-(1Z-alkenyl)-sn-glycero-3-phosphoethanolamine + 1-hexadecanoyl-2-(5Z,8Z,11Z,14Z-eicosatetraenoyl)-sn-glycero-3-phosphocholine <-> 1-hexadecanoyl-sn-glycero-3-phosphocholine + 1-O-(1Z)-alkenyl-2-(5Z,8Z,11Z,14Z)-eicosatetraenoyl-sn-glycero-3-phosphoethanolamine  (cytosol)

23902. MNXR167287_c
   (9Z)-hexadecenoyl-CoA + 1-hexadecanoyl-sn-glycero-3-phosphocholine <-> CoA + 1-hexadecanoyl-2-(9Z-hexadecenoyl)-sn-glycero-3-phosphocholine  (cytosol)

23903. MNXR131119_c
   (9Z)-hexadecenoyl-CoA + 1-Palmitoylglycerophosphocholine <-> H(+) + CoA + 1-hexadecanoyl-2-(9Z-hexadecenoyl)-sn-glycero-3-phosphocholine  (cytosol)

23904. MNXR168406_c
   1-hexadecanoyl-sn-glycero-3-phosphocholine + 1,2-di-(9Z-hexadecenoyl)-sn-glycero-3-phosphocholine <-> 1-(9Z-hexadecenoyl)-sn-glycero-3-phosphocholine + 1-hexadecanoyl-2-(9Z-hexadecenoyl)-sn-glycero-3-phosphocholine  (cytosol)

23905. MNXR159100_c
   Cholesterol ester (from FULLR2) + 1-(9Z-hexadecenoyl)-sn-glycero-3-phosphocholine <-> cholesterol + phosphatidylcholine(1+)  (cytosol)

23906. MNXR136794_c
   (25R)-cholest-5-ene-3beta,26-diol <-> cholesterol  (cytosol)

23907. MNXR147317_c
   Cholesterol ester + CoA <-> cholesterol + Acyl-CoA  (cytosol)

23908. MNXR147318_c
   cholesterol + a long-chain fatty acyl-CoA <-> CoA + a long-chain acyl-cholesterol ester  (cytosol)

23909. MNXR147319_c
   cholesterol + Acyl-CoA <-> CoA + Cholesterol ester  (cytosol)

23910. MNXR147322_c
   cholesterol + Carboxylic acid <-> Cholesterol ester + H2O  (cytosol)

23911. MNXR147759_c
   cholesterol + 1,2-Diacyl-sn-glycerol <-> Glyceride + Cholesterol ester  (cytosol)

23912. MNXR147268_c
   Glyceride + H2O <-> Carboxylic acid + glycerol  (cytosol)

23913. MNXR146947_c
   NADH + Carboxylic acid <-> an aldehyde + NAD(+) + H2O  (cytosol)

23914. MNXR122889_c
   an aldehyde + a primary amine + H2O2 <-> a monoamine + O2 + H2O  (cytosol)

23915. MNXR135072_c
   Acid + NADPH <-> an aldehyde + NADP(+) + H2O  (cytosol)

23916. MNXR135472_c
   an aldehyde + NH4(+) + H2O2 <-> O2 + Amine + H2O  (cytosol)

23917. MNXR146944_c
   NADH + Carboxylate <-> an aldehyde + NAD(+) + H2O  (cytosol)

23918. MNXR146945_c
   NADH + Fatty acid <-> an aldehyde + NAD(+) + H2O  (cytosol)

23919. MNXR146946_c
   NADH + a carboxylate <-> an aldehyde + NAD(+) + H2O  (cytosol)

23920. MNXR146960_c
   Reduced acceptor + Carboxylate <-> an aldehyde + Acceptor + H2O  (cytosol)

23921. MNXR146961_c
   Reduced acceptor + Fatty acid <-> an aldehyde + Acceptor + H2O  (cytosol)

23922. MNXR146993_c
   NADH + an aldehyde <-> a primary alcohol + NAD(+)  (cytosol)

23923. MNXR147020_c
   a primary alcohol + O2 <-> an aldehyde + H2O2  (cytosol)

23924. MNXR147011_c
   an aldehyde + NADP(+) + H2O <-> NADPH + Carboxylate  (cytosol)

23925. MNXR146922_c
   GDP + Acyl-CoA + phosphate <-> GTP + CoA + Carboxylate  (cytosol)

23926. MNXR146948_c
   an acyl phosphate + H2O <-> Carboxylate + phosphate  (cytosol)

23927. MNXR146951_c
   Nitrile + 2 H2O <-> NH4(+) + Carboxylate  (cytosol)

23928. MNXR126987_c
   H(+) + NADH + 2-oxopentanoate + NH4(+) <-> L-2-aminopentanoate + NAD(+) + H2O  (cytosol)

23929. MNXR129366_c
   L-2-aminopentanoate + O2 + H2O <-> 2-oxopentanoate + NH4(+) + H2O2  (cytosol)

23930. MNXR121503_c
   CO2 + 2-oxopentanoate <-> H(+) + 3-ethyl-2-oxosuccinate  (cytosol)

23931. MNXR132496_c
   Unknown + 4-(2-aminophenyl)-2,4-dioxobutanoate <-> 2-oxopentanoate + L-kynurenine  (cytosol)

23932. MNXR132759_c
   D-proline + O2 + H2O <-> 2-oxopentanoate + NH4(+) + H2O2  (cytosol)

23933. MNXR133656_c
   2-hydroxypentanoate + O2 <-> 2-oxopentanoate + H2O2  (cytosol)

23934. MNXR133854_c
   H(+) + 2-oxopentanoate + NADPH <-> (R)-2-hydroxypentanoate + NADP(+)  (cytosol)

23935. MNXR133855_c
   D-alanine + ATP + (R)-2-hydroxypentanoate <-> D-Alanyl-D-2-hydroxyvalerate + ADP + phosphate  (cytosol)

23936. MNXR133849_c
   D-alanine + 2-hydroxypentanoate + ATP <-> D-Alanyl-D-2-hydroxyvalerate + ADP + phosphate  (cytosol)

23937. MNXR123630_c
   O-[S-(3R-hydroxy-19Z,31Z-pentacontadienoylpantetheine)-4'-phosphoryl]-L-serine residue + NADP(+) <-> O-[S-3-oxo-(19Z,31Z-pentacontadienoylpantetheine)-4'-phosphoryl]-L-serine residue + NADPH  (cytosol)

23938. MNXR123624_c
   O-[S-(17Z,29Z-octatetracontadienoylpantetheine)-4'-phosphoryl]-L-serine residue + a malonyl-[acp] <-> O-[S-3-oxo-(19Z,31Z-pentacontadienoylpantetheine)-4'-phosphoryl]-L-serine residue + CO2 + a soluble [acyl-carrier protein]  (cytosol)

23939. MNXR177861_c
   O-[S-(17Z,29Z-octatetracontadienoylpantetheine)-4'-phosphoryl]-L-serine residue + Malonyl-acyl-carrierprotein- <-> O-[S-3-oxo-(19Z,31Z-pentacontadienoylpantetheine)-4'-phosphoryl]-L-serine residue + CO2 + Holo-ACP-Synthases  (cytosol)

23940. MNXR186014_c
   O-[S-(17Z,29Z-octatetracontadienoylpantetheine)-4'-phosphoryl]-L-serine residue + Malonyl-acyl-carrierprotein- <-> O-[S-3-oxo-(19Z,31Z-pentacontadienoylpantetheine)-4'-phosphoryl]-L-serine residue + CO2 + ACP  (cytosol)

23941. MNXR149869_c
   diphosphate + AMP + Acyl-[acyl-carrier protein] <-> Acid + ATP + ACP  (cytosol)

23942. MNXR135269_c
   Acid + D-hexose phosphate <-> an acyl phosphate + hexopyranose  (cytosol)

23943. MNXR122884_c
   an acyl phosphate + a soluble [acyl-carrier protein] <-> an acyl-[acyl-carrier protein] + phosphate  (cytosol)

23944. MNXR117981_c
   malonyl-CoA + a reduced unknown two electron carrier + an acyl-[acyl-carrier protein] <-> 2 CO2 + CoA + a soluble [acyl-carrier protein] + vinyl group + Acceptor  (cytosol)

23945. MNXR117829_c
   (8Z,11Z,14Z)-eicosatrienoate + a soluble [acyl-carrier protein] <-> a dihomo gamma linolenoyl [acp] + H2O  (cytosol)

23946. MNXR176540_c
   NADH + dihomo gamma linolenoyl-2-enoyl [acp] <-> NAD(+) + a dihomo gamma linolenoyl [acp]  (cytosol)

23947. MNXR120384_c
   H(+) + nitrite + 4-methyl-3-nitrocatechol + NAD(+) <-> NADH + 2,3-dinitrotoluene + O2  (cytosol)

23948. MNXR120385_c
   H(+) + nitrite + 4-methyl-3-nitrocatechol + NAD(+) <-> NADH + 2,4-dinitrotoluene + O2  (cytosol)

23949. MNXR120387_c
   nitrite + 4-methyl-6-nitrocatechol + NAD(+) <-> NADH + 3,4-dinitrotoluene + O2  (cytosol)

23950. MNXR120390_c
   nitrite + 3-chloro-4-methylcatechol + NAD(+) <-> NADH + 2-chloro-4-nitrotoluene + O2  (cytosol)

23951. MNXR120391_c
   nitrite + 4-chloro-3-methylcatechol + NAD(+) <-> NADH + 2-chloro-6-nitrotoluene + O2  (cytosol)

23952. MNXR120490_c
   NADH + a 2-aminomalonyl semialdehyde-[L-seryl-carrier protein] <-> O-[S-(L-seryl)pantetheine-4'-phosphoryl]-L-serine residue + NAD(+)  (cytosol)

23953. MNXR164346_c
   diphosphate + O-[S-(L-seryl)pantetheine-4'-phosphoryl]-L-serine residue + AMP <-> a holo-[EntF L-seryl-carrier protein] + ATP + L-serine  (cytosol)

23954. MNXR115862_c
   3 a holo-[EntF L-seryl-carrier protein] + enterobactin <-> 3 an N-(2,3-dihydroxybenzoyl)-seryl-[EntF L-seryl-carrier protein]  (cytosol)

23955. MNXR185365_c
   3 an N-(2,3-dihydroxybenzoyl)-seryl-[EntF L-seryl-carrier protein] <-> 3 ACP + enterobactin  (cytosol)

23956. MNXR150061_c
   CO2 + 3-Oxostearoyl-[acp] + ACP <-> palmitoyl-[acyl-carrier protein] (OLD) + Malonyl-acyl-carrierprotein-  (cytosol)

23957. MNXR150060_c
   CO2 + 3-Oxooctadecanoyl-[acp] + sulfaniumyl group <-> palmitoyl-[acyl-carrier protein] (OLD) + Malonyl-[acyl-carrier protein]  (cytosol)

23958. MNXR150902_c
   hexadecanoyl-CoA + Acyl-carrier protein <-> CoA + palmitoyl-[acyl-carrier protein] (OLD)  (cytosol)

23959. MNXR150904_c
   hexadecanoyl-CoA + ACP <-> CoA + palmitoyl-[acyl-carrier protein] (OLD)  (cytosol)

23960. MNXR150997_c
   2 a reduced ferredoxin [iron-sulfur] cluster + palmitoyl-[acyl-carrier protein] (OLD) + O2 <-> 2 an oxidized ferredoxin [iron-sulfur] cluster + (6Z)-Hexadec-6-enoyl-[acyl-carrier protein] + 2 H2O  (cytosol)

23961. MNXR150499_c
   7(1)-hydroxychlorophyll a + 2 a reduced ferredoxin [iron-sulfur] cluster <-> 2 an oxidized ferredoxin [iron-sulfur] cluster + chlorophyll a + H2O  (cytosol)

23962. MNXR150637_c
   pentalenene + 2 a reduced ferredoxin [iron-sulfur] cluster + O2 <-> 2 an oxidized ferredoxin [iron-sulfur] cluster + pentalen-13-ol + H2O  (cytosol)

23963. MNXR150638_c
   2 a reduced ferredoxin [iron-sulfur] cluster + Pentalen-13-ol + O2 <-> 2 an oxidized ferredoxin [iron-sulfur] cluster + Pentalen-13-al + 2 H2O  (cytosol)

23964. MNXR150639_c
   2 a reduced ferredoxin [iron-sulfur] cluster + pentalen-13-ol + O2 <-> 2 an oxidized ferredoxin [iron-sulfur] cluster + pentalen-13-al + 2 H2O  (cytosol)

23965. MNXR150640_c
   pentalenene + 4 a reduced ferredoxin [iron-sulfur] cluster + 2 O2 <-> 4 an oxidized ferredoxin [iron-sulfur] cluster + Pentalen-13-al + 3 H2O  (cytosol)

23966. MNXR150641_c
   pentalenene + 4 a reduced ferredoxin [iron-sulfur] cluster + 2 O2 <-> 4 an oxidized ferredoxin [iron-sulfur] cluster + pentalen-13-al + 3 H2O  (cytosol)

23967. MNXR150861_c
   CO2 + 2 a reduced ferredoxin [iron-sulfur] cluster + Acyl-CoA <-> 2 an oxidized ferredoxin [iron-sulfur] cluster + CoA + oxalo group  (cytosol)

23968. MNXR150862_c
   CO2 + 2 a reduced ferredoxin [iron-sulfur] cluster + an acyl-CoA <-> 2 an oxidized ferredoxin [iron-sulfur] cluster + CoA + oxalo group  (cytosol)

23969. MNXR151037_c
   epoxypheophorbide a + 2 an oxidized ferredoxin [iron-sulfur] cluster + H2O <-> pheophorbide a + 2 a reduced ferredoxin [iron-sulfur] cluster + O2  (cytosol)

23970. MNXR126213_c
   H(+) + pheophorbide a + O2 + NADPH <-> NADP(+) + Red chlorophyll catabolite  (cytosol)

23971. MNXR123635_c
   H(+) + 2-methoxy-6-(all-trans-hexaprenyl)phenol + O2 + NADPH <-> NADP(+) + 2-methoxy-6-all-trans-hexaprenyl-1,4-benzoquinol + H2O  (cytosol)

23972. MNXR182021_c
   H(+) + 2-hexaprenyl-6-methoxy-1,4-benzoquinone + NADPH <-> NADP(+) + 2-methoxy-6-all-trans-hexaprenyl-1,4-benzoquinol  (cytosol)

23973. MNXR182022_c
   H(+) + NADH + 2-hexaprenyl-6-methoxy-1,4-benzoquinone <-> 2-methoxy-6-all-trans-hexaprenyl-1,4-benzoquinol + NAD(+)  (cytosol)

23974. MNXR183794_c
   2-all trans-hexaprenyl-6-methoxyaminophenol + 4 Reduced-ferredoxins + O2 <-> 2-methoxy-6-all-trans-hexaprenyl-1,4-benzoquinol + 4 Oxidized-ferredoxins + NH4(+) + H2O  (cytosol)

23975. MNXR183665_c
   mesobiliverdin + 2 Oxidized-ferredoxins <-> biliverdin IXalpha + 2 Reduced-ferredoxins  (cytosol)

23976. MNXR147644_c
   2 biliverdin IXalpha + 2 H2O <-> O2 + 2 bilirubin IXalpha  (cytosol)

23977. MNXR153102_c
   H(+) + biliverdin IXalpha + NADPH <-> NADP(+) + bilirubin IXalpha  (cytosol)

23978. MNXR123641_c
   a stearoyl-[acp domain within a fatty acid synthase] + NADP(+) <-> O-(S-2E-octadecenoylpantetheine-4'-phosphoryl)-L-serine residue + NADPH  (cytosol)

23979. MNXR122912_c
   O-(S-3R-hydroxyoctadecanoylpantetheine-4'-phosphoryl)-L-serine residue <-> O-(S-2E-octadecenoylpantetheine-4'-phosphoryl)-L-serine residue + H2O  (cytosol)

23980. MNXR123698_c
   H(+) + 4alpha-methyl-5alpha-cholest-8-en-3-one + NADPH <-> NADP(+) + 4alpha-methyl-5alpha-cholest-8-en-3beta-ol  (cytosol)

23981. MNXR123751_c
   phytanoyl-CoA + NADP(+) <-> H(+) + phytenoyl-CoA + NADPH  (cytosol)

23982. MNXR123750_c
   diphosphate + phytenoyl-CoA + AMP <-> ATP + CoA + phytenate  (cytosol)

23983. MNXR123749_c
   2 H(+) + NADH + phytenate <-> phytenal + NAD(+) + H2O  (cytosol)

23984. MNXR123748_c
   H(+) + NADH + phytenal <-> phytol + NAD(+)  (cytosol)

23985. MNXR117693_c
   pheophytin b + H2O <-> pheophorbide b + phytol  (cytosol)

23986. MNXR192548_c
   phaeophytin b + H2O <-> pheophorbide b + phytol  (cytosol)

23987. MNXR122282_c
   pheophytin a + H2O <-> 2 H(+) + pheophorbide a + phytol  (cytosol)

23988. MNXR140365_c
   pheophorbide a <-> pyropheophorbide a  (cytosol)

23989. MNXR112463_c
   CO2 + pyropheophorbide a <-> H(+) + C-13(2)-carboxypyropheophorbide a  (cytosol)

23990. MNXR192360_c
   pheophorbide a + H2O <-> 2 H(+) + methanol + C-13(2)-carboxypyropheophorbide a  (cytosol)

23991. MNXR116048_c
   L-glutamic acid residue + methanol <-> L-glutamate O(5)-methyl ester residue + H2O  (cytosol)

23992. MNXR175360_c
   (S)-S-adenosyl-L-methionine + glutamic acid residue <-> S-adenosyl-L-homocysteine + L-glutamate O(5)-methyl ester residue  (cytosol)

23993. MNXR170612_c
   (S)-S-adenosyl-L-methionine + (+)-kolavelool <-> H(+) + S-adenosyl-L-homocysteine + (+)-O-methylkolavelool  (cytosol)

23994. MNXR170751_c
   (S)-S-adenosyl-L-methionine + 6-thioguanine <-> H(+) + S-adenosyl-L-homocysteine + 6-methylthioguanine  (cytosol)

23995. MNXR170802_c
   1,6-didemethyltoxoflavin + (S)-S-adenosyl-L-methionine <-> H(+) + reumycin + S-adenosyl-L-homocysteine  (cytosol)

23996. MNXR170803_c
   reumycin + (S)-S-adenosyl-L-methionine <-> H(+) + S-adenosyl-L-homocysteine + toxoflavin  (cytosol)

23997. MNXR170811_c
   2'-O-methyladenosine(32) in tRNA + S-adenosyl-L-homocysteine <-> adenosine(32) in tRNA + (S)-S-adenosyl-L-methionine  (cytosol)

23998. MNXR170647_c
   (S)-S-adenosyl-L-methionine + H2O <-> H(+) + adenosine + L-methionine  (cytosol)

23999. MNXR130232_c
   adenosine + 3'-CMP <-> Cytidine monophosphate-adenine + H2O  (cytosol)

24000. MNXR130235_c
   3'-UMP + adenosine <-> Uridine monophosphate-adenine + H2O  (cytosol)

24001. MNXR130363_c
   diphosphate + adenosine <-> ADP + H2O  (cytosol)

24002. MNXR130364_c
   H(+) + adenosine + triphosphate <-> ATP + H2O  (cytosol)

24003. MNXR130671_c
   H(+) + GMP + adenosine <-> 5'-ApG-3' + H2O  (cytosol)

24004. MNXR171193_c
   5'-ApG-3' + phosphate <-> 5'-pApG-3' + H2O  (cytosol)

24005. MNXR171192_c
   H(+) + 5'-pApG-3' <-> 3',3'-cGAMP + H2O  (cytosol)

24006. MNXR167079_c
   GTP + ATP <-> 2 diphosphate + 3',3'-cGAMP  (cytosol)

24007. MNXR130672_c
   adenosine + AMP <-> Adenylyl-3',5'-adenosine + H2O  (cytosol)

24008. MNXR130673_c
   CMP + adenosine <-> Adenylyl-3',5'-cytidine + H2O  (cytosol)

24009. MNXR133501_c
   3'-AMP + cytosine <-> Adenylyl-3',5'-cytidine  (cytosol)

24010. MNXR132848_c
   Reduced acceptor + adenosine + 3-methyl-2-butenal <-> Isopentenyladenine riboside + ubiquinone-0 + H2O  (cytosol)

24011. MNXR133777_c
   alpha-D-ribose 1-phosphate + adenine <-> adenosine + phosphate  (cytosol)

24012. MNXR140768_c
   adenosine + FADH2 + (2E)-4-hydroxy-3-methylbut-2-enal <-> H(+) + FAD + 9-ribosyl-trans-zeatin + H2O  (cytosol)

24013. MNXR139586_c
   9-ribosyl-trans-zeatin <-> Dihydrozeatin riboside  (cytosol)

24014. MNXR150139_c
   D-ribose + Dihydrozeatin <-> Dihydrozeatin riboside + H2O  (cytosol)

24015. MNXR173549_c
   beta-D-ribofuranose + Dihydrozeatin <-> Dihydrozeatin riboside + H2O  (cytosol)

24016. MNXR151922_c
   D-ribose + trans-zeatin <-> 9-ribosyl-trans-zeatin + H2O  (cytosol)

24017. MNXR173548_c
   9-ribosyl-trans-zeatin + H2O <-> beta-D-ribofuranose + trans-zeatin  (cytosol)

24018. MNXR150193_c
   alpha-D-ribose <-> beta-D-ribofuranose  (cytosol)

24019. MNXR150194_c
   beta-D-ribofuranose <-> beta-D-ribopyranose  (cytosol)

24020. MNXR179295_c
   adenosine + H2O <-> adenine + beta-D-ribopyranose  (cytosol)

24021. MNXR132864_c
   Reduced acceptor + 3-methyl-2-butenal + adenine <-> phylloquinone + N(6)-dimethylallyladenine + H2O  (cytosol)

24022. MNXR150907_c
   phylloquinone + [Reduced NADPH---hemoprotein reductase] + O2 <-> omega-Hydroxyphylloquinone + [Oxidized NADPH---hemoprotein reductase] + H2O  (cytosol)

24023. MNXR150908_c
   phylloquinone + a reduced flavin + O2 <-> omega-Hydroxyphylloquinone + an oxidized flavin + H2O  (cytosol)

24024. MNXR164411_c
   a reduced flavin + omega-Hydroxyphylloquinone + O2 <-> an oxidized flavin + omega-oxophylloquinone + 2 H2O  (cytosol)

24025. MNXR122458_c
   (-)-deoxypodophyllotoxin + a reduced flavin + O2 <-> (-)-epipodophyllotoxin + an oxidized flavin + H2O  (cytosol)

24026. MNXR185555_c
   (-)-deoxypodophyllotoxin + Reduced flavin + O2 <-> (-)-epipodophyllotoxin + Flavin + H2O  (cytosol)

24027. MNXR185166_c
   Reduced flavin + levopimaradienal + O2 <-> Flavin + levopimaric acid + H2O  (cytosol)

24028. MNXR185176_c
   hydroxyacetone + Flavin + H2O <-> acetone + Reduced flavin + O2  (cytosol)

24029. MNXR150182_c
   H(+) + (7S)-marmesin + O2 + NADPH <-> acetone + psoralen + NADP(+) + 2 H2O  (cytosol)

24030. MNXR150322_c
   (2E,6E)-farnesyl diphosphate <-> diphosphate + acetone + (-)-geosmin  (cytosol)

24031. MNXR150482_c
   angelicin + acetone + [Oxidized NADPH---hemoprotein reductase] + 2 H2O <-> [Reduced NADPH---hemoprotein reductase] + O2 + (S)-columbianetin  (cytosol)

24032. MNXR150054_c
   calycosin + [Reduced NADPH---hemoprotein reductase] + O2 <-> pseudobaptigenin + [Oxidized NADPH---hemoprotein reductase] + 2 H2O  (cytosol)

24033. MNXR135629_c
   calycosin <-> pseudobaptigenin  (cytosol)

24034. MNXR144607_c
   pseudobaptigenin + O2 + NADPH <-> NADP(+) + (3R,4R)-7,2'-dihydroxy-4'-methoxyisoflavanol + H2O  (cytosol)

24035. MNXR123801_c
   NADP(+) + trans-(S)-nicotine N(1')-oxide + H2O <-> (S)-nicotine + O2 + NADPH  (cytosol)

24036. MNXR123665_c
   a reduced unknown two electron carrier + formaldehyde + nornicotine <-> (S)-nicotine + Acceptor + H2O  (cytosol)

24037. MNXR123677_c
   (S)-nicotine + a reduced flavin + O2 <-> an oxidized flavin + 2'-Hydroxynicotine + H2O  (cytosol)

24038. MNXR122527_c
   3,4-dihydroxybenzaldehyde + an oxidized flavin + H2O <-> 4-hydroxybenzaldehyde + a reduced flavin + O2  (cytosol)

24039. MNXR131234_c
   Unknown + NADP(+) + H2O <-> 4-hydroxybenzaldehyde + O2 + NADPH  (cytosol)

24040. MNXR132190_c
   4-hydroxybenzyl alcohol + NADP(+) <-> H(+) + 4-hydroxybenzaldehyde + NADPH  (cytosol)

24041. MNXR133885_c
   4-hydroxybenzaldehyde + H2O2 <-> O2 + 4-methylphenol  (cytosol)

24042. MNXR111622_c
   2,4,6-trihydroxytoluene <-> 4-methylphenol  (cytosol)

24043. MNXR119941_c
   2 H(+) + 4-hydroxybenzyl alcohol + 2 Cu(+) <-> 2 Cu(2+) + 4-methylphenol + H2O  (cytosol)

24044. MNXR119662_c
   Cu(2+) + e(-) <-> Cu(+)  (cytosol)

24045. MNXR175685_c
   NADH + Cu(2+) <-> Cu(+) + NAD(+)  (cytosol)

24046. MNXR178456_c
   CPLX0-7702 <-> G6263-MONOMER + Cu(+)  (cytosol)

24047. MNXR178524_c
   CPLX0-8074 <-> G6569-MONOMER + Cu(+)  (cytosol)

24048. MNXR192564_c
   2 H(+) + (+)-6-hydroxypinoresinol + 2 Cu(+) <-> (+)-pinoresinol + 2 Cu(2+) + H2O  (cytosol)

24049. MNXR163660_c
   (+)-pinoresinol <-> (E)-coniferol  (cytosol)

24050. MNXR107606_c
   guaiacyl lignin <-> (E)-coniferol  (cytosol)

24051. MNXR122951_c
   capsiconiate + H2O <-> 8-Methyl-6-nonenoic acid + (E)-coniferol  (cytosol)

24052. MNXR177356_c
   2-methylpropanoyl-CoA + 2 Malonyl-acyl-carrierprotein- + 3 H2O <-> 8-Methyl-6-nonenoic acid + CoA + 4 O2 + 2 ACP  (cytosol)

24053. MNXR183850_c
   2-methylpropanoyl-CoA + 2 Malonyl-acyl-carrierprotein- + 9 NADPH <-> 9 NADP(+) + 8-Methyl-6-nonenoic acid + CoA + 2 ACP + 5 H2O  (cytosol)

24054. MNXR123816_c
   a very-long-chain fatty alcohol + 2 NADP(+) + CoA <-> a very-long-chain fatty acyl-CoA + 2 NADPH  (cytosol)

24055. MNXR120068_c
   diphosphate + a very-long-chain fatty acyl-CoA + AMP <-> ATP + CoA + a very long-chain fatty acid  (cytosol)

24056. MNXR170305_c
   a very long-chain fatty acyl-CoA + diphosphate + AMP <-> ATP + CoA + a very long-chain fatty acid  (cytosol)

24057. MNXR194702_c
   a very long-chain fatty acyl-CoA + H2O <-> CoA + a very long-chain fatty acid  (cytosol)

24058. MNXR123637_c
   CoA + a very-long-chain phytoceramide <-> a very-long-chain fatty acyl-CoA + a phytosphingosine  (cytosol)

24059. MNXR164773_c
   a sphingoid base + a very-long-chain fatty acyl-CoA <-> CoA + a very-long-chain ceramide  (cytosol)

24060. MNXR175763_c
   malonyl-CoA + Fatty-Acyl-CoA <-> CO2 + CoA + a very-long-chain fatty acyl-CoA  (cytosol)

24061. MNXR183868_c
   malonyl-CoA + a long-chain fatty acyl-CoA <-> CO2 + CoA + a very-long-chain fatty acyl-CoA  (cytosol)

24062. MNXR188019_c
   (4R)-hydroxysphinganine + a very-long-chain fatty acyl-CoA <-> Phytoceramides + CoA  (cytosol)

24063. MNXR175353_c
   (4R)-hydroxysphinganine + Carboxylates <-> Phytoceramides + H2O  (cytosol)

24064. MNXR177874_c
   (4R)-hydroxysphinganine + Aldehydes <-> Phytoceramides  (cytosol)

24065. MNXR185043_c
   (4R,8Z)-4-hydroxysphing-8-enine ceramide + 2 FERRICYTOCHROME-B5 + 2 H2O <-> Phytoceramides + 2 FERROCYTOCHROME-B5 + O2  (cytosol)

24066. MNXR186080_c
   CPD3DJ-82 + 2 FERROCYTOCHROME-B5 + O2 <-> Phytoceramides + 2 FERRICYTOCHROME-B5 + H2O  (cytosol)

24067. MNXR187119_c
   Phytoceramides + 2 FERROCYTOCHROME-B5 + O2 <-> 2 FERRICYTOCHROME-B5 + a (4R,8E)-4-hydroxysphingenine ceramide + 2 H2O  (cytosol)

24068. MNXR184046_c
   4alpha-carboxy-ergosta-7,24(24(1))-dien-3beta-ol + 6 FERRICYTOCHROME-B5 + 4 H2O <-> 6 FERROCYTOCHROME-B5 + 24-methylidenelophenol + 3 O2  (cytosol)

24069. MNXR184087_c
   2 FERRICYTOCHROME-B5 + 1,2-di-(9Z,12Z,15Z-octadecatrienoyl)-sn-glycero-3-phosphocholine + 2 H2O <-> 2 FERROCYTOCHROME-B5 + O2 + 1-(9Z,12Z-octadecadienoyl)-2-(9Z,12Z,15Z-octadecatrienoyl)-sn-glycero-3-phosphocholine  (cytosol)

24070. MNXR184093_c
   1,2-di-(9Z,12Z-octadecadienoyl)-sn-glycero-3-phosphocholine + 2 FERROCYTOCHROME-B5 + O2 <-> 2 FERRICYTOCHROME-B5 + 1-(9Z,12Z-octadecadienoyl)-2-(9Z,12Z,15Z-octadecatrienoyl)-sn-glycero-3-phosphocholine + 2 H2O  (cytosol)

24071. MNXR184127_c
   1,2-di-(9Z-octadecenoyl)-sn-glycero-3-phosphocholine + 2 FERROCYTOCHROME-B5 + O2 <-> 2 FERRICYTOCHROME-B5 + 1-(9Z,12Z-octadecadienoyl)-2-(9Z-octadecenoyl)-sn-glycero-3-phosphocholine + 2 H2O  (cytosol)

24072. MNXR184159_c
   (9E)-dodecenoyl-CoA + 2 FERROCYTOCHROME-B5 + O2 <-> (8E,10E)-dodeca-8,10-dienoyl-CoA + 2 FERRICYTOCHROME-B5 + 2 H2O  (cytosol)

24073. MNXR120175_c
   (9E)-dodecenoyl-CoA + 2 a reduced b-type cytochrome + O2 <-> (8E,10E)-dodeca-8,10-dienoyl-CoA + 2 an oxidized b-type cytochrome + 2 H2O  (cytosol)

24074. MNXR119813_c
   hexadecanoyl-CoA + 2 a reduced b-type cytochrome + O2 <-> (6Z)-hexadecenoyl-CoA + 2 an oxidized b-type cytochrome + 2 H2O  (cytosol)

24075. MNXR163687_c
   hexadecanoyl-CoA + 2 Ferrocytochrome b5 + O2 <-> (6Z)-hexadecenoyl-CoA + 2 Ferricytochrome b5 + 2 H2O  (cytosol)

24076. MNXR185909_c
   hexadecanoyl-CoA + 2 FERROCYTOCHROME-B5 + O2 <-> (6Z)-hexadecenoyl-CoA + 2 FERRICYTOCHROME-B5 + 2 H2O  (cytosol)

24077. MNXR184170_c
   2 FERRICYTOCHROME-B5 + a 1-[(15Z)-tetracos-15-enoyl]-2-acyl-phosphoglycerolipid + 2 H2O <-> 2 FERROCYTOCHROME-B5 + O2 + a 1-tetracosanoyl-2-acyl-phosphoglycerolipid  (cytosol)

24078. MNXR184369_c
   a [glycerolipid]-vernolate + 2 FERRICYTOCHROME-B5 + H2O <-> 2 FERROCYTOCHROME-B5 + O2 + Linoleoyl-[glycerolipid]  (cytosol)

24079. MNXR184425_c
   a (9Z,12E)-octadecadienoyl-containing glycerolipid + 2 FERRICYTOCHROME-B5 + 2 H2O <-> a (9Z)-octadecenoyl-containing glycerolipid + 2 FERROCYTOCHROME-B5 + O2  (cytosol)

24080. MNXR119890_c
   a [glycerolipid]-ricinoleate + 2 an oxidized b-type cytochrome + H2O <-> a (9Z)-octadecenoyl-containing glycerolipid + 2 a reduced b-type cytochrome + O2  (cytosol)

24081. MNXR122302_c
   a (9Z,12E)-octadecadienoyl-containing glycerolipid + 2 an oxidized b-type cytochrome + 2 H2O <-> a (9Z)-octadecenoyl-containing glycerolipid + 2 a reduced b-type cytochrome + O2  (cytosol)

24082. MNXR122932_c
   a (9Z)-octadecenoyl-containing glycerolipid + 2 a reduced b-type cytochrome + O2 <-> 2 an oxidized b-type cytochrome + Linoleoyl-[glycerolipid] + 2 H2O  (cytosol)

24083. MNXR119859_c
   a (4Z,7Z,10Z,13Z,16Z)-docosapentaenoyl-containing glycerolipid + 2 an oxidized b-type cytochrome + 2 H2O <-> a (7Z,10Z,13Z,16Z)-docosatetraenoyl-containing glycerolipid + 2 a reduced b-type cytochrome + O2  (cytosol)

24084. MNXR184614_c
   a (4Z,7Z,10Z,13Z,16Z)-docosapentaenoyl-containing glycerolipid + 2 FERRICYTOCHROME-B5 + 2 H2O <-> a (7Z,10Z,13Z,16Z)-docosatetraenoyl-containing glycerolipid + 2 FERROCYTOCHROME-B5 + O2  (cytosol)

24085. MNXR184467_c
   a (5Z,9Z,12Z,15Z)-octadecatetraenoyl-containing glycerolipid + 2 FERRICYTOCHROME-B5 + 2 H2O <-> (9Z,12Z,15Z)-octadecatrienoyl-containing glycerolipid + 2 FERROCYTOCHROME-B5 + O2  (cytosol)

24086. MNXR163406_c
   a (5Z,9Z,12Z,15Z)-octadecatetraenoyl-containing glycerolipid + 2 Ferricytochrome b5 + 2 H2O <-> (9Z,12Z,15Z)-octadecatrienoyl-containing glycerolipid + 2 Ferrocytochrome b5 + O2  (cytosol)

24087. MNXR163828_c
   (9Z,12Z,15Z)-octadecatrienoyl-containing glycerolipid + 2 Ferricytochrome b5 + 2 H2O <-> 2 Ferrocytochrome b5 + O2 + Linoleoyl-[glycerolipid]  (cytosol)

24088. MNXR114313_c
   Phytoceramide + 2 Ferrocytochrome b5 + O2 <-> 2 Ferricytochrome b5 + a (4R,8E)-4-hydroxysphingenine ceramide + 2 H2O  (cytosol)

24089. MNXR114314_c
   Phytoceramide + 2 Ferrocytochrome b5 + O2 <-> (4R,8Z)-4-hydroxysphing-8-enine ceramide + 2 Ferricytochrome b5 + 2 H2O  (cytosol)